De Novo Triacylglycerol Biosynthesis TG(i-20:0/22:0/i-17:0) (PW149348)

Organism: Mus musculus
Category: Metabolic
Propagated by homology from PW041083

Reactions among these elements:
1. Dihydroxyacetone phosphate + NADH => Glycerol 3-phosphate + NAD; catalyst: Glycerol-3-phosphate dehydrogenase [NAD(+)], cytoplasmic (Gpd1)
2. Isoeicosanoyl-CoA + Glycerol 3-phosphate => Coenzyme A + LysoPA(i-20:0/0:0); catalyst: Glycerol-3-phosphate acyltransferase (Gpam)
3. LysoPA(i-20:0/0:0) + Docosanoyl-CoA => Coenzyme A + PA(i-20:0/22:0); catalyst: 1-Acyl-sn-glycerol-3-phosphate acyltransferase
4. PA(i-20:0/22:0) + Water => DG(i-20:0/22:0/0:0) + Phosphate; catalyst: Phosphatidate phosphatase
5. DG(i-20:0/22:0/0:0) + Isoheptadecanoyl-CoA => TG(i-20:0/22:0/i-17:0) + Coenzyme A; catalyst: Diacylglycerol O-acyltransferase

Proteins:
Glycerol-3-phosphate dehydrogenase [NAD(+)], cytoplasmic (Gpd1, P13707)

Metabolites:
Coenzyme A; DG(i-20:0/22:0/0:0); Dihydroxyacetone phosphate; Docosanoyl-CoA; Glycerol 3-phosphate; Hydrogen Ion; Isoeicosanoyl-CoA; Isoheptadecanoyl-CoA; LysoPA(i-20:0/0:0); NAD; NADH; PA(i-20:0/22:0); Phosphate; TG(i-20:0/22:0/i-17:0); Water

Summary:
A triglyceride (TG, triacylglycerol, TAG, or triacylglyceride) is an ester derived from glycerol and three fatty acids. Triglycerides are the main constituents of body fat in humans and other animals, as well as vegetable fat. They are also present in the blood to enable the bidirectional transference of adipose fat and blood glucose from the liver, and are a major component of human skin oils. (Wikipedia) De novo biosynthesis of triglycerides is also known as the phosphatidic acid pathway, and it is mainly associated with the liver and adipose tissue. All membrane-localized enzymes are coloured dark green in the image. First, dihydroxyacetone phosphate (or glycerone phosphate) from glycolysis is used by the cytosolic enzyme glycerol-3-phosphate dehydrogenase [NAD(+)] to synthesize sn-glycerol 3-phosphate. Second, the mitochondrial outer membrane enzyme glycerol-3-phosphate acyltransferase esterifies an acyl-group to the sn-1 position of sn-glycerol 3-phosphate to form 1-acyl-sn-glycerol 3-phosphate (lysophosphatidic acid or LPA). The next three steps are localized to the endoplasmic reticulum membrane. The enzyme 1-acyl-sn-glycerol-3-phosphate acyltransferase converts LPA into phosphatidic acid (1,2-diacyl-sn-glycerol 3-phosphate) by esterifying an acyl-group to the sn-2 position of the glycerol backbone. Next, magnesium-dependent phosphatidate phosphatase catalyzes the conversion of phosphatidic acid into diacylglycerol. Last, the enzyme diacylglycerol O-acyltransferase synthesizes triacylglycerol from diacylglycerol and a fatty acyl-CoA.